Alanine, aspartate and glutamate metabolism in Chlorobium chlorochromatii (strain CaD3)
Subsystem of Path2Models BMID000000141417, a genome-scale metabolic model of Chlorobium chlorochromatii (strain CaD3). It holds 23 reactions and 39 genes.
The model assigns no subsystems; reactions are grouped by the KEGG pathway of their KEGG reaction, so a group may be only a fragment of its pathway. Arrows are two-way because the pipeline did not curate directions.

- H2O + L-glutamine zwitterion + 5-phosphoribosyl diphosphate <-> diphosphate(3-) + 5-phosphonato-D-ribosylaminium(1-) + L-glutamate in the intracellular. 5-phosphoribosylamine:diphosphate phospho-alpha-D-ribosyltransferase (glutamate-amidating) (EC 2.4.2.14), encoded by Cag_0525 or MetaCyc_GHBW_539_MONOMER.
- H2O + 2 ATP + L-glutamine zwitterion + bicarbonate <-> 2 H(+) + carbamoyl phosphate(2-) + 2 ADP + L-glutamate + phosphate in the intracellular. hydrogen-carbonate:L-glutamine amido-ligase (ADP-forming, carbamate-phosphorylating) (EC 6.3.5.5), encoded by Cag_0107 or Cag_0173 or Cag_1787 or MetaCyc_GHBW_113_MONOMER or MetaCyc_GHBW_180_MONOMER or MetaCyc_GHBW_1802_MONOMER.
- H(+) + N-carbamoyl-L-aspartate(2-) + phosphate <-> carbamoyl phosphate(2-) + L-aspartate(1-) in the intracellular. carbamoyl-phosphate:L-aspartate carbamoyltransferase (EC 2.1.3.2), encoded by Cag_1334 or MetaCyc_GHBW_1349_MONOMER.
- H(+) + IMP(2-) + L-aspartate(1-) + GTP <-> 2 H(+) + GDP(2-) + N(6)-(1,2-dicarboxylatoethyl)-AMP(4-) + phosphate in the intracellular. IMP:L-aspartate ligase (GDP-forming) (EC 6.3.4.4), encoded by Cag_1816 or MetaCyc_GHBW_1831_MONOMER.
- AMP + fumarate(2-) <-> N(6)-(1,2-dicarboxylatoethyl)-AMP(4-) in the intracellular. N6-(1,2-dicarboxyethyl)AMP AMP-lyase (fumarate-forming) (EC 4.3.2.2), encoded by Cag_1139 or MetaCyc_GHBW_1148_MONOMER.
- H2O + dioxygen + L-aspartate(1-) <-> NH4(+) + hydrogen peroxide + oxaloacetate in the intracellular. L-Aspartic acid:oxygen oxidoreductase (deaminating) (EC 1.4.3.15, 1.4.3.16, 1.4.3.2), encoded by Cag_1159.
- H2O + L-alanine zwitterion + NAD(+) <-> H(+) + NADH(2-) + NH4(+) + pyruvate in the intracellular. L-Alanine:NAD+ oxidoreductase (deaminating) (EC 1.4.1.1), encoded by Cag_1878 or MetaCyc_GHBW_1893_MONOMER.
- 2 H(+) + NADH(2-) + succinate(2-) <-> 4-oxobutanoate + H2O + NAD(+) in the intracellular. Succinate-semialdehyde:NAD+ oxidoreductase (EC 1.2.1.16, 1.2.1.24), encoded by Cag_0330.
- H(+) + NADH(2-) + 2-oxoglutarate + L-glutamine zwitterion <-> NAD(+) + 2 L-glutamate in the intracellular. L-glutamate:NAD+ oxidoreductase (transaminating) (EC 1.4.1.14), encoded by Cag_0185 or Cag_0537 or Cag_0580 or Cag_1440.
- oxaloacetate + L-glutamate <-> 2-oxoglutarate + L-aspartate(1-) in the intracellular. L-Aspartate:2-oxoglutarate aminotransferase (EC 2.6.1.1), encoded by Cag_1440 or MetaCyc_GHBW_808_MONOMER or MetaCyc_GHBW_1034_MONOMER or MetaCyc_GHBW_1453_MONOMER.
- H(+) + 2-oxoglutarate + L-glutamine zwitterion + NADPH <-> NADP(+) + 2 L-glutamate in the intracellular. L-Glutamate:NADP+ oxidoreductase (transaminating) (EC 1.4.1.13), encoded by Cag_0185 or Cag_0537 or Cag_0580 or Cag_1440 or MetaCyc_GHBW_193_MONOMER or MetaCyc_GHBW_552_MONOMER or MetaCyc_GHBW_595_MONOMER or MetaCyc_GHBW_1967_MONOMER.
- H(+) + L-glutamine zwitterion + ADP + phosphate <-> NH4(+) + ATP + L-glutamate in the intracellular. L-Glutamate:ammonia ligase (ADP-forming) (EC 6.3.1.2), encoded by Cag_1588 or MetaCyc_GHBW_1606_MONOMER.
- L-glutamine zwitterion + beta-D-fructofuranose 6-phosphate(2-) <-> 2-ammonio-2-deoxy-D-glucopyranose 6-phosphate(1-) + L-glutamate in the intracellular. L-glutamine:D-fructose-6-phosphate isomerase (deaminating) (EC 2.6.1.16), encoded by Cag_0005 or MetaCyc_GHBW_5_MONOMER.
- H2O + L-glutamine zwitterion <-> NH4(+) + L-glutamate in the intracellular. L-Glutamine amidohydrolase (EC 1.4.1.13, 1.4.7.1, 3.5.1.2, 3.5.1.38, 4.3.3.6, 6.3.5.4, 6.3.5.5), encoded by Cag_1588 or MetaCyc_GHBW_113_MONOMER or MetaCyc_GHBW_180_MONOMER or MetaCyc_GHBW_193_MONOMER or MetaCyc_GHBW_194_MONOMER or MetaCyc_GHBW_552_MONOMER or MetaCyc_GHBW_595_MONOMER or MetaCyc_GHBW_1802_MONOMER or MetaCyc_GHBW_1967_MONOMER.
- H2O + NAD(+) + L-glutamate <-> H(+) + NADH(2-) + NH4(+) + 2-oxoglutarate in the intracellular. L-glutamate:NAD+ oxidoreductase (deaminating) (EC 1.4.1.2, 1.4.1.3, 1.4.1.4), encoded by Cag_0185 or Cag_0537 or Cag_0580 or Cag_1440.
- H2O + NADP(+) + L-glutamate <-> H(+) + NH4(+) + 2-oxoglutarate + NADPH in the intracellular. L-Glutamate:NADP+ oxidoreductase (deaminating) (EC 1.4.1.13, 1.4.1.2, 1.4.1.3, 1.4.1.4), encoded by Cag_0185 or Cag_0537 or Cag_0580 or Cag_1440 or MetaCyc_GHBW_193_MONOMER or MetaCyc_GHBW_552_MONOMER or MetaCyc_GHBW_595_MONOMER or MetaCyc_GHBW_1967_MONOMER.
- pyruvate + L-glutamate <-> 2-oxoglutarate + L-alanine zwitterion in the intracellular. L-Alanine:2-oxoglutarate aminotransferase (EC 2.6.1.2), encoded by Cag_1878 or Cag_1440.
- pyruvate + glycine <-> L-alanine zwitterion + glyoxylate in the intracellular. L-Alanine:glyoxylate aminotransferase (EC 2.6.1.44), encoded by Cag_1878.
- pyruvate + L-aspartate(1-) <-> L-alanine zwitterion + oxaloacetate in the intracellular. L-alanine:oxaloacetate aminotransferase (EC 2.6.1.12), encoded by Cag_1878.
- H2O + ATP + L-glutamine zwitterion + L-aspartate(1-) <-> H(+) + diphosphate(3-) + AMP + L-asparagine zwitterion + L-glutamate in the intracellular. L-aspartate:L-glutamine amido-ligase (AMP-forming) (EC 6.3.5.4), encoded by Cag_0185 or Cag_0537 or Cag_0580.
- H(+) + diphosphate(3-) + AMP + (N(omega)-L-arginino)succinate(1-) <-> L-citrulline zwitterion + ATP + L-aspartate(1-) in the intracellular. L-Citrulline:L-aspartate ligase (AMP-forming) (EC 6.3.4.5), encoded by Cag_0777 or MetaCyc_GHBW_787_MONOMER.
- 2 H(+) + succinate(2-) + NADPH <-> 4-oxobutanoate + H2O + NADP(+) in the intracellular. Succinate-semialdehyde:NADP+ oxidoreductase (EC 1.2.1.16, 1.2.1.79), encoded by Cag_0330 or MetaCyc_GHBW_334_MONOMER.
- L-argininium(1+) + fumarate(2-) <-> (N(omega)-L-arginino)succinate(1-) in the intracellular. 2-(Nomega-L-arginino)succinate arginine-lyase (fumarate-forming) (EC 4.3.2.1), encoded by Cag_0730 or MetaCyc_GHBW_745_MONOMER.